Cardiolipin Biosynthesis CL(i-12:0/a-15:0/a-25:0/a-15:0)[rac] (SMP0415507)

Organism: Mus musculus
Category: Metabolite Pathway / Metabolic

Summary
Cardiolipin (CL) is an important component of the inner mitochondrial membrane where it constitutes about 20% of the total lipid composition. It is essential for the optimal function of numerous enzymes that are involved in mitochondrial energy metabolism (Wikipedia). Cardiolipin biosynthesis occurs mainly in the mitochondria, but there also exists an alternative synthesis route for CDP-diacylglycerol that takes place in the endoplasmic reticulum. This second route may supplement this pathway. All membrane-localized enzymes are coloured dark green in the image. First, dihydroxyacetone phosphate (or glycerone phosphate) from glycolysis is used by the cytosolic enzyme glycerol-3-phosphate dehydrogenase [NAD(+)] to synthesize sn-glycerol 3-phosphate. Second, the mitochondrial outer membrane enzyme glycerol-3-phosphate acyltransferase esterifies an acyl-group to the sn-1 position of sn-glycerol 3-phosphate to form 1-acyl-sn-glycerol 3-phosphate (lysophosphatidic acid or LPA). Third, the enzyme 1-acyl-sn-glycerol-3-phosphate acyltransferase converts LPA into phosphatidic acid (PA or 1,2-diacyl-sn-glycerol 3-phosphate) by esterifying an acyl-group to the sn-2 position of the glycerol backbone. PA is then transferred to the inner mitochondrial membrane to continue cardiolipin synthesis. Fourth, magnesium-dependent phosphatidate cytidylyltransferase catalyzes the conversion of PA into CDP-diacylglycerol. Fifth, CDP-diacylglycerol--glycerol-3-phosphate 3-phosphatidyltransferase synthesizes phosphatidylglycerophosphate (PGP). Sixth, phosphatidylglycerophosphatase and protein-tyrosine phosphatase dephosphorylates PGP to form phosphatidylglycerol (PG). Last, cardiolipin synthase catalyzes the synthesis of cardiolipin by transferring a phosphatidyl group from a second CDP-diacylglycerol to PG. It requires a divalent metal cation cofactor.

Reactions among these elements
1. Dihydroxyacetone phosphate + NADH => Glycerol 3-phosphate + NAD; catalyst: Glycerol-3-phosphate dehydrogenase [NAD(+)], cytoplasmic (Gpd1)
2. Isododecanoyl-CoA + Glycerol 3-phosphate => Coenzyme A + LysoPA(i-12:0/0:0); catalyst: Glycerol-3-phosphate acyltransferase
3. LysoPA(i-12:0/0:0) + Anteisopentadecanoyl-CoA => PA(i-12:0/a-15:0) + Coenzyme A; catalyst: 1-Acyl-sn-glycerol-3-phosphate acyltransferase epsilon
4. Cytidine triphosphate + PA(i-12:0/a-15:0) => Pyrophosphate + CDP-DG(i-12:0/a-15:0); catalyst: Phosphatidate cytidylyltransferase 2
5. CDP-DG(i-12:0/a-15:0) + Glycerol 3-phosphate => PGP(i-12:0/a-15:0) + Cytidine monophosphate; catalyst: CDP-diacylglycerol--glycerol-3-phosphate 3-phosphatidyltransferase, mitochondrial

Proteins
Glycerol-3-phosphate dehydrogenase [NAD(+)], cytoplasmic (Gpd1, P13707); Glycerol-3-phosphate dehydrogenase [NAD(+)], cytoplasmic (Gpd1, Q5DTS5); 1-Acyl-sn-glycerol-3-phosphate acyltransferase epsilon (Agpat5, Q9D1E8); 1-acyl-sn-glycerol-3-phosphate acyltransferase epsilon (Agpat5, Q8CGN6); Phosphatidate cytidylyltransferase 2 (Cds2, Q99L43); Phosphatidate cytidylyltransferase 2 (Cds2, Q6NSU1); CDP-diacylglycerol--glycerol-3-phosphate 3-phosphatidyltransferase, mitochondrial (Pgs1, Q8BHF7); CDP-diacylglycerol--glycerol-3-phosphate 3-phosphatidyltransferase, mitochondrial (Pgs1, Q8R4R7); Phosphatidylglycerophosphatase and protein-tyrosine phosphatase 1 (Ptpmt1, Q66GT5); Phosphatidylglycerophosphatase and protein-tyrosine phosphatase 1 (Ptpmt1, Q9D622); Glycerol-3-phosphate acyltransferase; Cardiolipin synthase

Genes in the diagram
Gpam, Crls1

Metabolites
Anteisopentadecanoyl-CoA; CDP-DG(a-25:0/a-15:0); CDP-DG(i-12:0/a-15:0); Coenzyme A; Cytidine monophosphate; Cytidine triphosphate; Dihydroxyacetone phosphate; Glycerol 3-phosphate; Hydrogen Ion; Isododecanoyl-CoA; LysoPA(i-12:0/0:0); NAD; NADH; PA(i-12:0/a-15:0); PG(16:0/16:0); PGP(i-12:0/a-15:0); Phosphate; Pyrophosphate; Water

References
PMID 3027100, PMID 3755721, PMID 3015943, PMID 1721057, PMID 16682971, PMID 16141072